A KEGG organism pathway
Organism: Acetobacter pasteurianus IFO 3283-03 (Prokaryotes > Bacteria > Alphaproteobacteria > Acetobacter) (part 2 of 2)
Projected from a reference pathway through KEGG orthologs, so not all of it need apply to this organism.

Reaction sequence 12:
5) New starting compound: D-Ribulose 5-phosphate => L-3,4-Dihydroxybutan-2-one 4-phosphate. D-Ribulose 5-phosphate <=> L-3,4-Dihydroxybutan-2-one 4-phosphate + Formate (R07281, EC 4.1.99.12). Catalysed by 3,4-dihydroxy 2-butanone 4-phosphate synthase / GTP cyclohydrolase II: APA03_18560.
6) 5-Amino-6-(1-D-ribitylamino)uracil + L-3,4-Dihydroxybutan-2-one 4-phosphate => 6,7-Dimethyl-8-(D-ribityl)lumazine. 5-Amino-6-(1-D-ribitylamino)uracil + L-3,4-Dihydroxybutan-2-one 4-phosphate <=> 6,7-Dimethyl-8-(D-ribityl)lumazine + 2 H2O + Orthophosphate (R04457, EC 2.5.1.78). Catalysed by 6,7-dimethyl-8-ribityllumazine synthase: APA03_18550.
7) 6,7-Dimethyl-8-(D-ribityl)lumazine => Riboflavin. 2 6,7-Dimethyl-8-(D-ribityl)lumazine <=> Riboflavin + 5-Amino-6-(1-D-ribitylamino)uracil (R00066, EC 2.5.1.9). Catalysed by riboflavin synthase: APA03_18570.
8) Riboflavin => FMN. ATP + Riboflavin <=> ADP + FMN (R00549, EC 2.7.1.26). Catalysed by riboflavin kinase / FMN adenylyltransferase: ribF (APA03_07370).
9) FMN => FAD. ATP + FMN <=> Diphosphate + FAD (R00161, EC 2.7.7.2). Catalysed by riboflavin kinase / FMN adenylyltransferase: ribF.

Reaction sequence 13:
1) L-Glutamine => Carbamoyl phosphate. 2 ATP + L-Glutamine + HCO3- + H2O <=> 2 ADP + Orthophosphate + L-Glutamate + Carbamoyl phosphate (R00575, EC 6.3.5.5). Catalysed by carbamoyl-phosphate synthase large subunit: APA03_09870; carbamoyl-phosphate synthase small subunit: APA03_09880.
2) Carbamoyl phosphate => N-Carbamoyl-L-aspartate. Carbamoyl phosphate + L-Aspartate <=> Orthophosphate + N-Carbamoyl-L-aspartate (R01397, EC 2.1.3.2). Catalysed by aspartate carbamoyltransferase catalytic subunit: APA03_07610.
3) N-Carbamoyl-L-aspartate => (S)-Dihydroorotate. (S)-Dihydroorotate + H2O <=> N-Carbamoyl-L-aspartate (R01993, EC 3.5.2.3). Catalysed by dihydroorotase: APA03_01040, APA03_07600.
4) (S)-Dihydroorotate => Orotate. (S)-Dihydroorotate + Fumarate <=> Orotate + Succinate (R01867, EC 1.3.98.1). Catalysed by dihydroorotate dehydrogenase (fumarate): APA03_14720. Alternatively: (S)-Dihydroorotate + Quinone <=> Orotate + Hydroquinone (R01868, EC 1.3.5.2). Catalysed by dihydroorotate dehydrogenase: APA03_02520.
5) Orotate + 5-Phospho-alpha-D-ribose 1-diphosphate => Orotidine 5'-phosphate. Orotidine 5'-phosphate + Diphosphate <=> Orotate + 5-Phospho-alpha-D-ribose 1-diphosphate (R01870, EC 2.4.2.10). Catalysed by orotate phosphoribosyltransferase: APA03_10650.
6) Orotidine 5'-phosphate => UMP. Orotidine 5'-phosphate <=> UMP + CO2 (R00965, EC 4.1.1.23). Catalysed by orotidine-5'-phosphate decarboxylase: APA03_21740.

Reaction sequence 14 (genes listed for only part of it):
1) Sulfur-carrier protein => Adenylyl-[sulfur-carrier protein]. Reaction R07459. No gene is listed for this step.
2) Adenylyl-[sulfur-carrier protein] => Thiocarboxy-[sulfur-carrier protein]. Reaction R07461. No gene is listed for this step.
3) New starting compound: Glycine => Iminoglycine. Glycine + Oxygen <=> Iminoglycine + Hydrogen peroxide (R07463, EC 1.4.3.19). Catalysed by glycine oxidase: thiO (APA03_11000).
4) 1-Deoxy-D-xylulose 5-phosphate + Iminoglycine + Thiocarboxy-[sulfur-carrier protein] => 2-[(2R,5Z)-2-Carboxy-4-methylthiazol-5(2H)-ylidene]ethyl phosphate. 1-Deoxy-D-xylulose 5-phosphate + Iminoglycine + Thiocarboxy-[sulfur-carrier protein] <=> 2-[(2R,5Z)-2-Carboxy-4-methylthiazol-5(2H)-ylidene]ethyl phosphate + Sulfur-carrier protein + 2 H2O (R10247, EC 2.8.1.10). Catalysed by thiazole synthase: APA03_11020.
5) 2-[(2R,5Z)-2-Carboxy-4-methylthiazol-5(2H)-ylidene]ethyl phosphate => 2-(2-Carboxy-4-methylthiazol-5-yl)ethyl phosphate. Reaction R09977. No gene is listed for this step.
6) New starting compound: Aminoimidazole ribotide => 4-Amino-2-methyl-5-(phosphooxymethyl)pyrimidine. Aminoimidazole ribotide + S-Adenosyl-L-methionine <=> 4-Amino-2-methyl-5-(phosphooxymethyl)pyrimidine + 5'-Deoxyadenosine + L-Methionine + Formate + CO (R03472, EC 4.1.99.17). Catalysed by phosphomethylpyrimidine synthase: thiC (APA03_25230).
7) 4-Amino-2-methyl-5-(phosphooxymethyl)pyrimidine => 4-Amino-5-hydroxymethyl-2-methylpyrimidine diphosphate. ATP + 4-Amino-2-methyl-5-(phosphooxymethyl)pyrimidine <=> ADP + 4-Amino-5-hydroxymethyl-2-methylpyrimidine diphosphate (R04509, EC 2.7.4.7). Catalysed by hydroxymethylpyrimidine/phosphomethylpyrimidine kinase: APA03_13250.
8) 4-Amino-5-hydroxymethyl-2-methylpyrimidine diphosphate + 2-(2-Carboxy-4-methylthiazol-5-yl)ethyl phosphate => Thiamin monophosphate. 4-Amino-5-hydroxymethyl-2-methylpyrimidine diphosphate + 2-(2-Carboxy-4-methylthiazol-5-yl)ethyl phosphate <=> Thiamin monophosphate + Diphosphate + CO2 (R10712, EC 2.5.1.3). Catalysed by thiamine-phosphate pyrophosphorylase: APA03_02610, APA03_11030.
9) Thiamin monophosphate => Thiamin diphosphate. ATP + Thiamin monophosphate <=> ADP + Thiamin diphosphate (R00617, EC 2.7.4.16). Catalysed by thiamine-monophosphate kinase: APA03_12510.

Reaction sequence 15 (genes listed for only part of it):
1) Chorismate <=> 4-Hydroxybenzoate. Reaction R01302. No gene is listed for this step.
2) 4-Hydroxybenzoate + all-trans-Polyprenyl diphosphate => 4-Hydroxy-3-polyprenylbenzoate. all-trans-Polyprenyl diphosphate + 4-Hydroxybenzoate <=> 4-Hydroxy-3-polyprenylbenzoate + Diphosphate (R05000, EC 2.5.1.39). Catalysed by 4-hydroxybenzoate polyprenyltransferase: APA03_17250.
3) 4-Hydroxy-3-polyprenylbenzoate => 2-Polyprenylphenol. Reaction R04985. No gene is listed for this step.
4) 2-Polyprenylphenol => 2-Polyprenyl-6-hydroxyphenol. Reaction R08768. No gene is listed for this step.
5) 2-Polyprenyl-6-hydroxyphenol => 2-Polyprenyl-6-methoxyphenol. 2-Polyprenyl-6-hydroxyphenol + S-Adenosyl-L-methionine <=> 2-Polyprenyl-6-methoxyphenol + S-Adenosyl-L-homocysteine (R08769, EC 2.1.1.222). Catalysed by 2-polyprenyl-6-hydroxyphenyl methylase / 3-demethylubiquinone-9 3-methyltransferase: APA03_11260.
6) 2-Polyprenyl-6-methoxyphenol => 2-Methoxy-6-all-trans-polyprenyl-1,4-benzoquinol. 2-Polyprenyl-6-methoxyphenol + Oxygen <=> 2-Methoxy-6-all-trans-polyprenyl-1,4-benzoquinol + H2O (R12658, EC 1.14.13.-). Catalysed by 2-octaprenyl-6-methoxyphenol hydroxylase: ubiHF (APA03_17730).
7) 2-Methoxy-6-all-trans-polyprenyl-1,4-benzoquinol => 5-Methoxy-2-methyl-3-(all-trans-polyprenyl)benzene-1,4-diol. S-Adenosyl-L-methionine + 2-Methoxy-6-all-trans-polyprenyl-1,4-benzoquinol <=> S-Adenosyl-L-homocysteine + 5-Methoxy-2-methyl-3-(all-trans-polyprenyl)benzene-1,4-diol (R09737, EC 2.1.1.201). Catalysed by demethylmenaquinone methyltransferase / 2-methoxy-6-polyprenyl-1,4-benzoquinol methylase: APA03_12350.
8) 5-Methoxy-2-methyl-3-(all-trans-polyprenyl)benzene-1,4-diol => 3-Demethylubiquinol. Reaction R12067. No gene is listed for this step.
9) 3-Demethylubiquinol => Ubiquinol. S-Adenosyl-L-methionine + 3-Demethylubiquinol <=> S-Adenosyl-L-homocysteine + Ubiquinol (R12657, EC 2.1.1.64). Catalysed by 2-polyprenyl-6-hydroxyphenyl methylase / 3-demethylubiquinone-9 3-methyltransferase: APA03_11260.

Reaction sequence 16 (genes listed for only part of it):
1) D-Erythrose 4-phosphate <=> 4-Phospho-D-erythronate. Reaction R01825. No gene is listed for this step.
2) 4-Phospho-D-erythronate <=> 2-Oxo-3-hydroxy-4-phosphobutanoate. Reaction R04210. No gene is listed for this step.
3) 2-Oxo-3-hydroxy-4-phosphobutanoate <=> O-Phospho-4-hydroxy-L-threonine. O-Phospho-4-hydroxy-L-threonine + 2-Oxoglutarate <=> 2-Oxo-3-hydroxy-4-phosphobutanoate + L-Glutamate (R05085, EC 2.6.1.52). Catalysed by phosphoserine aminotransferase: APA03_00230.
4) O-Phospho-4-hydroxy-L-threonine => 2-Amino-3-oxo-4-phosphonooxybutyrate. O-Phospho-4-hydroxy-L-threonine + NAD+ <=> 2-Amino-3-oxo-4-phosphonooxybutyrate + NADH + H+ (R05681, EC 1.1.1.262). Catalysed by 4-hydroxythreonine-4-phosphate dehydrogenase: APA03_21780.
5) 2-Amino-3-oxo-4-phosphonooxybutyrate => 3-Amino-2-oxopropyl phosphate. 2-Amino-3-oxo-4-phosphonooxybutyrate <=> 3-Amino-2-oxopropyl phosphate + CO2 (R07406, EC 1.1.1.262). Catalysed by 4-hydroxythreonine-4-phosphate dehydrogenase: APA03_21780.
6) 3-Amino-2-oxopropyl phosphate => Pyridoxine phosphate. 3-Amino-2-oxopropyl phosphate + 1-Deoxy-D-xylulose 5-phosphate <=> Pyridoxine phosphate + Orthophosphate + 2 H2O (R05838, EC 2.6.99.2). Catalysed by pyridoxine 5-phosphate synthase: pdxJ (APA03_21790).
7) Pyridoxine phosphate => Pyridoxal phosphate. Pyridoxine phosphate + Oxygen <=> Hydrogen peroxide + Pyridoxal phosphate (R00278, EC 1.4.3.5). Catalysed by pyridoxamine 5'-phosphate oxidase: APA03_11510.

Reaction sequence 17 (genes listed for only part of it):
1) L-Aspartate => Iminoaspartate. Reaction R00481 or R07410 or R07407. No gene is listed for this step.
2) Iminoaspartate => Quinolinate. Quinolinate + 2 H2O + Orthophosphate <=> Iminoaspartate + Glycerone phosphate (R04292, EC 2.5.1.72). Catalysed by quinolinate synthase: APA03_20500.
3) Quinolinate => Nicotinate D-ribonucleotide. Nicotinate D-ribonucleotide + Diphosphate + CO2 <=> Quinolinate + 5-Phospho-alpha-D-ribose 1-diphosphate (R03348, EC 2.4.2.19). Catalysed by nicotinate-nucleotide pyrophosphorylase (carboxylating): APA03_20490.
4) Nicotinate D-ribonucleotide => Deamino-NAD+. ATP + Nicotinate D-ribonucleotide <=> Diphosphate + Deamino-NAD+ (R03005, EC 2.7.7.18). Catalysed by nicotinate-nucleotide adenylyltransferase: APA03_03750.
5) Deamino-NAD+ => NAD+. ATP + Deamino-NAD+ + L-Glutamine + H2O <=> AMP + Diphosphate + NAD+ + L-Glutamate (R00257, EC 6.3.5.1). Catalysed by NAD+ synthase (glutamine-hydrolysing): APA03_26510.

Reaction sequence 18 (genes listed for only part of it):
1) L-Valine <=> 3-Methyl-2-oxobutanoic acid. L-Valine + 2-Oxoglutarate <=> 3-Methyl-2-oxobutanoic acid + L-Glutamate (R01214, EC 2.6.1.42). Catalysed by branched-chain amino acid aminotransferase: APA03_19460, APA03_21420.
2) 3-Methyl-2-oxobutanoic acid => 2-Dehydropantoate. 5,10-Methylenetetrahydrofolate + 3-Methyl-2-oxobutanoic acid + H2O <=> Tetrahydrofolate + 2-Dehydropantoate (R01226, EC 2.1.2.11). Catalysed by 3-methyl-2-oxobutanoate hydroxymethyltransferase: APA03_08560.
3) 2-Dehydropantoate => (R)-Pantoate. (R)-Pantoate + NADP+ <=> 2-Dehydropantoate + NADPH + H+ (R02472, EC 1.1.1.169). Catalysed by 2-dehydropantoate 2-reductase: apbA (APA03_12730), apbA (APA03_22010).
4) New starting compound: L-Aspartate => beta-Alanine. Reaction R00489. No gene is listed for this step.
5) (R)-Pantoate + beta-Alanine => Pantothenate. ATP + (R)-Pantoate + beta-Alanine <=> AMP + Diphosphate + Pantothenate (R02473, EC 6.3.2.1). Catalysed by pantoate--beta-alanine ligase: APA03_19480.

Reaction sequence 19 (genes listed for only part of it):
1) Tetrahydrofolate => 5,10-Methylenetetrahydrofolate. 5,10-Methylenetetrahydrofolate + Glycine + H2O <=> Tetrahydrofolate + L-Serine (R00945, EC 2.1.2.1). Catalysed by glycine hydroxymethyltransferase: APA03_19360.
2) 5,10-Methylenetetrahydrofolate <=> 5,10-Methenyltetrahydrofolate. 5,10-Methylenetetrahydrofolate + NADP+ <=> 5,10-Methenyltetrahydrofolate + NADPH (R01220, EC 1.5.1.5). Catalysed by methylenetetrahydrofolate dehydrogenase (NADP+) / methenyltetrahydrofolate cyclohydrolase: APA03_02250.
3) 5,10-Methenyltetrahydrofolate <=> 10-Formyltetrahydrofolate. 5,10-Methenyltetrahydrofolate + H2O <=> 10-Formyltetrahydrofolate + H+ (R01655, EC 3.5.4.9). Catalysed by methylenetetrahydrofolate dehydrogenase (NADP+) / methenyltetrahydrofolate cyclohydrolase: APA03_02250.
4) 10-Formyltetrahydrofolate => Tetrahydrofolate. Reaction R00943. No gene is listed for this step.

Further reactions:
* Demethylmenaquinol => Menaquinol. Demethylmenaquinol + S-Adenosyl-L-methionine <=> Menaquinol + S-Adenosyl-L-homocysteine (R09736, EC 2.1.1.163). Catalysed by demethylmenaquinone methyltransferase / 2-methoxy-6-polyprenyl-1,4-benzoquinol methylase: APA03_12350.
* Coproporphyrin III => Fe-coproporphyrin III. Fe-coproporphyrin III + 2 H+ <=> Coproporphyrin III + Fe2+ (R11329, EC 4.99.1.9). Catalysed by protoporphyrin/coproporphyrin ferrochelatase: APA03_25420.
* Glycine => 5-Aminolevulinate. Succinyl-CoA + Glycine <=> 5-Aminolevulinate + CoA + CO2 (R00830, EC 2.3.1.37). Catalysed by 5-aminolevulinate synthase: APA03_00410.
* Sirohydrochlorin => Siroheme. Siroheme + 2 H+ <=> Fe2+ + Sirohydrochlorin (R02864, EC 4.99.1.4). Catalysed by uroporphyrin-III C-methyltransferase / precorrin-2 dehydrogenase / sirohydrochlorin ferrochelatase: APA03_21940.
* 7,8-Dihydroneopterin => 6-(Hydroxymethyl)-7,8-dihydropterin. 7,8-Dihydroneopterin <=> Glycolaldehyde + 6-(Hydroxymethyl)-7,8-dihydropterin (R03504, EC 4.1.2.25). Catalysed by 7,8-dihydroneopterin aldolase/epimerase/oxygenase: APA03_00560.
* 6-(Hydroxymethyl)-7,8-dihydropterin => Dihydropteroate. 6-(Hydroxymethyl)-7,8-dihydropterin + 4-Aminobenzoate <=> Dihydropteroate + H2O (R03066, EC 2.5.1.15). Catalysed by dihydropteroate synthase: APA03_26150.
* 6-Hydroxymethyl-7,8-dihydropterin diphosphate => Dihydropteroate. 6-Hydroxymethyl-7,8-dihydropterin diphosphate + 4-Aminobenzoate <=> Diphosphate + Dihydropteroate (R03067, EC 2.5.1.15). Catalysed by dihydropteroate synthase: APA03_26150.
* Dihydropteroate => Dihydrofolate. ATP + Dihydropteroate + L-Glutamate <=> ADP + Orthophosphate + Dihydrofolate (R02237, EC 6.3.2.12, 6.3.2.17). Catalysed by dihydrofolate synthase / folylpolyglutamate synthase: folC (APA03_26070).
* D-Glucose 1-phosphate => UDP-glucose. UTP + D-Glucose 1-phosphate <=> Diphosphate + UDP-glucose (R00289, EC 2.7.7.9). Catalysed by UTP--glucose-1-phosphate uridylyltransferase: APA03_11170.
* UDP-glucose => UDP-glucuronate. UDP-glucose + H2O + 2 NAD+ <=> UDP-glucuronate + 2 NADH + 2 H+ (R00286, EC 1.1.1.22). Catalysed by UDPglucose 6-dehydrogenase: APA03_17690.
* L-Gulonate => L-Gulono-1,4-lactone. L-Gulono-1,4-lactone + H2O <=> L-Gulonate (R02933, EC 3.1.1.17). Catalysed by gluconolactonase: APA03_06170.
* (8S)-3',8-Cyclo-7,8-dihydroguanosine 5'-triphosphate => Precursor Z. (8S)-3',8-Cyclo-7,8-dihydroguanosine 5'-triphosphate + H2O <=> Precursor Z + Diphosphate (R11372, EC 4.6.1.17). Catalysed by cyclic pyranopterin monophosphate synthase: moaC (APA03_12190).
* Precursor Z => Molybdopterin. Precursor Z + 2 Thiocarboxy-[sulfur-carrier protein] <=> Molybdopterin + 2 Sulfur-carrier protein (R09395, EC 2.8.1.12). Catalysed by molybdopterin synthase catalytic subunit: MoeE (APA03_10890).
* Adenylated molybdopterin => Molybdoenzyme molybdenum cofactor. Adenylated molybdopterin + Molybdate <=> Molybdoenzyme molybdenum cofactor + AMP + H2O (R09735, EC 2.10.1.1). Catalysed by molybdopterin molybdotransferase: moeA (APA03_10950), moeA (APA03_14820).
* 3-Aminopropanal => beta-Alanine. 3-Aminopropanal + NAD+ + H2O <=> beta-Alanine + NADH + H+ (R00904, EC 1.2.1.3). Catalysed by aldehyde dehydrogenase (NAD+): APA03_20430.
* 8-Amino-7-(carboxyamino)nonanoate => Dethiobiotin. 8-Amino-7-(carboxyamino)nonanoate + ATP <=> Dethiobiotin + ADP + Orthophosphate (R12934, EC 6.3.3.3). Catalysed by dethiobiotin synthetase: APA03_10930.
* Chorismate => 4-Amino-4-deoxychorismate. Chorismate + L-Glutamine <=> 4-Amino-4-deoxychorismate + L-Glutamate (R01716, EC 2.6.1.85). Catalysed by para-aminobenzoate synthetase component I: APA03_19470.
* Phylloquinone => Phylloquinol. Phylloquinone + NADH + H+ <=> Phylloquinol + NAD+ (R03816, EC 1.6.5.2). Catalysed by NAD(P)H dehydrogenase (quinone): APA03_18620.
* Heme => Heme O. Heme + H2O + trans,trans-Farnesyl diphosphate <=> Heme O + Diphosphate (R07411, EC 2.5.1.141). Catalysed by heme o synthase: APA03_16820.
* Heme O => Heme A. Heme O + H2O + 2 Acceptor <=> Heme A + 2 Reduced acceptor (R07412, EC 1.17.99.9). Catalysed by heme a synthase: APA03_00780.
* GTP => 7,8-Dihydroneopterin 3'-triphosphate. GTP + H2O <=> 7,8-Dihydroneopterin 3'-triphosphate + Formate (R00424, EC 3.5.4.16). Catalysed by GTP cyclohydrolase IA: APA03_18410.
* 7,8-Dihydroneopterin 3'-triphosphate => 6-Pyruvoyltetrahydropterin. 7,8-Dihydroneopterin 3'-triphosphate <=> 6-Pyruvoyltetrahydropterin + Triphosphate (R04286, EC 4.2.3.12). Catalysed by 6-pyruvoyltetrahydropterin/6-carboxytetrahydropterin synthase: APA03_11560.
* 4-Methyl-5-(2-phosphooxyethyl)thiazole + 4-Amino-5-hydroxymethyl-2-methylpyrimidine diphosphate => Thiamin monophosphate. 4-Amino-5-hydroxymethyl-2-methylpyrimidine diphosphate + 4-Methyl-5-(2-phosphooxyethyl)thiazole <=> Diphosphate + Thiamin monophosphate (R03223, EC 2.5.1.3). Catalysed by thiamine-phosphate pyrophosphorylase: APA03_02610, APA03_11030.
* Menaquinone => Menaquinol. Menaquinone + H+ + NADH <=> Menaquinol + NAD+ (R02964, EC 1.6.5.2). Catalysed by NAD(P)H dehydrogenase (quinone): APA03_18620.
* NAD+ => NADP+. ATP + NAD+ <=> ADP + NADP+ (R00104, EC 2.7.1.23). Catalysed by NAD+ kinase: APA03_19720.
* Tetrahydrofolate <=> THF-L-glutamate. ATP + Tetrahydrofolate + L-Glutamate <=> ADP + Orthophosphate + THF-L-glutamate (R00942, EC 6.3.2.17). Catalysed by dihydrofolate synthase / folylpolyglutamate synthase: folC.
* UDP-glucuronate <=> UDP-D-galacturonate (R01385, EC 5.1.3.6). Catalysed by UDP-glucuronate 4-epimerase: APA03_24140.
* 4-Amino-5-hydroxymethyl-2-methylpyrimidine => 4-Amino-2-methyl-5-(phosphooxymethyl)pyrimidine. ATP + 4-Amino-5-hydroxymethyl-2-methylpyrimidine <=> ADP + 4-Amino-2-methyl-5-(phosphooxymethyl)pyrimidine (R03471, EC 2.7.1.49). Catalysed by hydroxymethylpyrimidine/phosphomethylpyrimidine kinase: APA03_13250.
* Enzyme N6-(dihydrolipoyl)lysine <=> Enzyme N6-(lipoyl)lysine. Enzyme N6-(dihydrolipoyl)lysine + NAD+ <=> Enzyme N6-(lipoyl)lysine + NADH + H+ (R07618, EC 1.8.1.4). Catalysed by dihydrolipoyl dehydrogenase: APA03_07680, APA03_12150.
* L-Methionine => S-Adenosyl-L-methionine. Orthophosphate + Diphosphate + S-Adenosyl-L-methionine <=> ATP + L-Methionine + H2O (R00177, EC 2.5.1.6). Catalysed by S-adenosylmethionine synthetase: APA03_02930.
* Nicotinamide => Nicotinate. Nicotinamide + H2O <=> Nicotinate + Ammonia (R01268, EC 3.5.1.19). Catalysed by nicotinamidase/pyrazinamidase: APA03_19190.
* Nicotinate => Nicotinate D-ribonucleotide. Nicotinate D-ribonucleotide + Diphosphate + ADP + Orthophosphate <=> Nicotinate + 5-Phospho-alpha-D-ribose 1-diphosphate + ATP + H2O + H+ (R01724, EC 6.3.4.21). Catalysed by nicotinate phosphoribosyltransferase: APA03_19160.
* Cob(I)alamin => Cobamide coenzyme. ATP + Cob(I)alamin <=> Triphosphate + Cobamide coenzyme (R01492, EC 2.5.1.17). Catalysed by cob(I)alamin adenosyltransferase: APA03_07140; cob(I)alamin adenosyltransferase: cobOP.
* L-Cysteine => [Enzyme]-S-sulfanylcysteine. [Enzyme]-cysteine + L-Cysteine <=> [Enzyme]-S-sulfanylcysteine + L-Alanine (R07460, EC 2.8.1.7). Catalysed by cysteine desulfurase: nifS (APA03_26010), nifS (APA03_26020).
* Reduced FMN => Dimethylbenzimidazole. Reduced FMN + Oxygen <=> Dimethylbenzimidazole + D-Erythrose 4-phosphate + H2O (R09083, EC 1.13.11.79). Catalysed by 5,6-dimethylbenzimidazole synthase: APA03_22470.
* THF-polyglutamate <=> THF-polyglutamate. ATP + THF-polyglutamate(n) + L-Glutamate <=> ADP + Orthophosphate + THF-polyglutamate(n+1) (R04241, EC 6.3.2.17). Catalysed by dihydrofolate synthase / folylpolyglutamate synthase: folC.

Other genes on the map:
* hppK (APA03_06430): 2-amino-4-hydroxy-6-hydroxymethyldihydropteridine pyrophosphokinase HppK [K00950; EC 2.7.6.3]

Name of this pathway: Biosynthesis of cofactors - Acetobacter pasteurianus IFO 3283-03
KEGG pathway apf01240

Modules complete in this genome:
* Adenine ribonucleotide biosynthesis, IMP => ADP,ATP (M00049)
* Pyrimidine ribonucleotide biosynthesis, UMP => UDP/UTP,CDP/CTP (M00052)
* Glutathione biosynthesis, glutamate => glutathione (M00118)
* Coenzyme A biosynthesis, pantothenate => CoA (M00120)
* Cobalamin biosynthesis, cobyrinate a,c-diamide => cobalamin (M00122)
* Biotin biosynthesis, pimeloyl-ACP/CoA => biotin (M00123)
* Pimeloyl-ACP biosynthesis, BioC-BioH pathway, malonyl-ACP => pimeloyl-ACP (M00572)
* Lipoic acid biosynthesis, plants and bacteria, octanoyl-ACP => dihydrolipoyl-E2/H (M00881)
